Nicotinate and nicotinamide metabolism in Mycobacterium bovis BCG str. Mexico
Subsystem of Path2Models BMID000000140279, a genome-scale metabolic model of Mycobacterium bovis BCG str. Mexico. It holds 23 reactions and 36 genes.
The model assigns no subsystems; reactions are grouped by the KEGG pathway of their KEGG reaction, so a group may be only a fragment of its pathway. Arrows are two-way because the pipeline did not curate directions.

reaction | equation | compartment | EC | gene rule | PMID
MNXR55085_i: L-aspartate:oxygen oxidoreductase | H(+) + hydrogen peroxide + Iminoaspartate <-> dioxygen + L-aspartate(1-) | intracellular | 1.4.3.16 | BCGMEX_1605 or MetaCyc_GJXR_1627_MONOMER | -
MNXR60407_i: L-aspartate:NADP+ oxidoreductase (deaminating) | H(+) + H(+) + Iminoaspartate + NADPH <-> L-aspartate(1-) + NADP(+) | intracellular | 1.4.1.21 | BCGMEX_1605 | -
MNXR55081_i: L-aspartate:NAD+ oxidoreductase (deaminating) | H(+) + H(+) + NADH(2-) + Iminoaspartate <-> L-aspartate(1-) + NAD(+) | intracellular | 1.4.1.21 | BCGMEX_1605 | -
MNXR33034_i: Deamido-NAD+:L-glutamine amido-ligase (AMP-forming) | H2O + ATP + deamido-NAD(2-) + L-glutamine zwitterion <-> H(+) + diphosphate(3-) + AMP + NAD(+) + L-glutamate | intracellular | 6.3.1.5, 6.3.5.1 | BCGMEX_2447c or MetaCyc_GJXR_2476_MONOMER | -
MNXR3745_i: NAD+ phosphohydrolase | H2O + NAD(+) <-> 2 H(+) + AMP + beta-nicotinamide D-ribonucleotide | intracellular | 3.6.1.22, 3.6.1.9, 6.5.1.2 | BCGMEX_3221c or MetaCyc_GJXR_3264_MONOMER | -
MNXR3827_i: ATP:nicotinamide-nucleotide adenylyltransferase | H(+) + ATP + beta-nicotinamide D-ribonucleotide <-> diphosphate(3-) + NAD(+) | intracellular | 2.7.7.1, 2.7.7.18 | BCGMEX_2427c | -
MNXR3759_i: ATP:NAD+ 2'-phosphotransferase | H(+) + NADP(+) + ADP <-> ATP + NAD(+) | intracellular | 2.7.1.23 | BCGMEX_1705 or BCGMEX_0161 or BCGMEX_0162 or BCGMEX_0163 or BCGMEX_2719 or MetaCyc_GJXR_1728_MONOMER | -
MNXR3771_i: NADPH:NAD+ oxidoreductase | NADPH + NAD(+) <-> NADH(2-) + NADP(+) | intracellular | 1.6.1.1, 1.6.1.2 | BCGMEX_2719 or BCGMEX_0161 or BCGMEX_0162 or BCGMEX_0163 or BCGMEX_1705 or MetaCyc_GJXR_164_MONOMER or MetaCyc_GJXR_165_MONOMER or MetaCyc_GJXR_166_MONOMER or MetaCyc_GJXR_2757_MONOMER | -
MNXR3767_i: NADP+ 2'-phosphohydrolase | H2O + NADP(+) <-> NAD(+) + phosphate | intracellular | 3.1.3.- | - | -
MNXR3769_i: deamido-NAD+:ammonia ligase (AMP-forming) | H(+) + diphosphate(3-) + AMP + NAD(+) <-> NH4(+) + ATP + deamido-NAD(2-) | intracellular | 6.3.1.5, 6.3.5.1 | BCGMEX_2447c or MetaCyc_GJXR_2476_MONOMER | -
MNXR1659_i: Deamino-NAD+ nucleotidohydrolase | H2O + deamido-NAD(2-) <-> 2 H(+) + AMP + nicotinate beta-D-ribonucleotide | intracellular | 3.6.1.22, 3.6.1.9 | BCGMEX_3221c | -
MNXR55770_i: Nicotinate-nucleotide:pyrophosphate phosphoribosyltransferase (carboxylating) | 2 H(+) + 5-phosphoribosyl diphosphate + quinolinate(2-) <-> diphosphate(3-) + CO(2) + nicotinate beta-D-ribonucleotide | intracellular | 2.4.2.19 | BCGMEX_1606 or MetaCyc_GJXR_1628_MONOMER | -
MNXR3836_i: ATP:nicotinamide-nucleotide adenylyltransferase | H(+) + nicotinate beta-D-ribonucleotide + ATP <-> diphosphate(3-) + deamido-NAD(2-) | intracellular | 2.7.7.1, 2.7.7.18 | BCGMEX_2427c or MetaCyc_GJXR_2456_MONOMER | -
MNXR55749_i: Nicotinate D-ribonucleotide:diphosphate phosphoribosyltransferase | H(+) + nicotinate + 5-phosphoribosyl diphosphate <-> diphosphate(3-) + nicotinate beta-D-ribonucleotide | intracellular | 2.4.2.11 | BCGMEX_0589c or BCGMEX_1364c or MetaCyc_GJXR_594_MONOMER or MetaCyc_GJXR_1385_MONOMER | -
MNXR3828_i: Nicotinamide-D-ribonucleotide amidohydrolase | H2O + beta-nicotinamide D-ribonucleotide <-> NH4(+) + nicotinate beta-D-ribonucleotide | intracellular | 3.5.1.42 | - | -
MNXR3835_i: Nicotinamide amidohydrolase | H2O + nicotinamide <-> NH4(+) + nicotinate | intracellular | 3.5.1.19 | BCGMEX_2046c or MetaCyc_GJXR_1311_MONOMER or MetaCyc_GJXR_2070_MONOMER or MetaCyc_GJXR_2395_MONOMER or MetaCyc_GJXR_2942_MONOMER or MetaCyc_GJXR_3238_MONOMER or MetaCyc_GJXR_3411_MONOMER or MetaCyc_GJXR_3487_MONOMER | -
MNXR3856_i: Nicotinate D-ribonucleoside:orthophosphate ribosyltransferase | H(+) + nicotinate + alpha-D-ribose 1-phosphate(2-) <-> beta-D-ribosylnicotinate + phosphate | intracellular | 2.4.2.1 | BCGMEX_3369 | -
MNXR3760_i: NAD nucleosidase, mitochondrial | H2O + NAD(+) <-> H(+) + nicotinamide + ADP-D-ribose | intracellular | 3.2.2.5, 3.2.2.6, 3.5.1.- | - | -
MNXR56074_i: N-ribosylnicotinamide ribohydrolase | H(+) + nicotinamide + beta-D-ribose <-> beta-nicotinamide D-riboside + H2O | intracellular | 3.2.2.1, 3.2.2.3 | BCGMEX_3460 | -
MNXR4360_i: N-Ribosylnicotinamide:orthophosphate ribosyltransferase | H(+) + nicotinamide + alpha-D-ribose 1-phosphate(2-) <-> beta-nicotinamide D-riboside + phosphate | intracellular | 2.4.2.1 | BCGMEX_3369 | -
MNXR15016_i: Nicotinamide ribonucleotide phosphohydrolase | H2O + beta-nicotinamide D-ribonucleotide <-> beta-nicotinamide D-riboside + phosphate | intracellular | 3.1.3.5 | - | -
MNXR55768_i: Nicotinamide D-ribonucleotide phosphoribohydrolase | H2O + beta-nicotinamide D-ribonucleotide <-> H(+) + nicotinamide + D-ribose 5-phosphate | intracellular | 3.2.2.14 | - | -
MNXR55871_i: glycerone phosphate:iminosuccinate alkyltransferase (cyclizing) | Iminoaspartate + glycerone phosphate <-> 2 H2O + quinolinate(2-) + phosphate | intracellular | 2.5.1.72 | BCGMEX_1604 or MetaCyc_GJXR_1626_MONOMER | -